One subsystem of AGORA2 Sarcina nov ERR1022347, a genome-scale metabolic model of Sarcina nov ERR1022347, version 2.01: 8 reactions and 6 genes.

1. acyl-carrier protein synthase, EC 2.7.8.7
   apoprotein + CoA → acyl carrier protein + H+ + adenosine 3,5-bismonophosphate(4-)  (cytosol)
   Genes: ERR1022347.contigs.RAST.CDS.995

2. 2 dehydropantoate 2 reductase, EC 1.1.1.169
   2-Dehydropantoate + H+ + NADPH ⇌ NADP+ + (R)-Pantoate  (cytosol)
   Genes: ERR1022347.contigs.RAST.CDS.2743

3. Pantothenate Kinase, EC 2.7.1.33
   ATP + (R)-Pantothenate → D-4-Phosphopantothenate + ADP + H+  (cytosol)
   Genes: ERR1022347.contigs.RAST.CDS.74

4. Phosphopantothenate-Cysteine Ligase, EC 6.3.2.-, 6.3.2.5
   D-4-Phosphopantothenate + ATP + L-cysteine → N-((R)-4-Phosphopantothenoyl)-L-cysteine + AMP + H+ + Diphosphate  (cytosol)
   Genes: ERR1022347.contigs.RAST.CDS.1263

5. Phosphopantothenoylcysteine Decarboxylase, EC 4.1.1.36
   N-((R)-4-Phosphopantothenoyl)-L-cysteine + H+ → CO2 + Pantetheine 4-phosphate  (cytosol)
   Genes: ERR1022347.contigs.RAST.CDS.1263 and ERR1022347.contigs.RAST.CDS.1263

6. Phosphopantetheine Adenylyltransferase (Ec 2.7.7.3)
   ATP + H+ + Pantetheine 4-phosphate → Dephospho-CoA + Diphosphate  (cytosol)
   Genes: ERR1022347.contigs.RAST.CDS.1246

7. Dephospho Coenzyme A Kinase, EC 2.7.1.24
   ATP + Dephospho-CoA → ADP + CoA + H+  (cytosol)
   Genes: ERR1022347.contigs.RAST.CDS.1512

8. (R)-4-Phosphopantothenate:L-Cysteine Ligase Ec:6.3.2.5
   D-4-Phosphopantothenate + CTP + L-cysteine → N-((R)-4-Phosphopantothenoyl)-L-cysteine + CMP + H+ + Diphosphate  (cytosol)
   Genes: ERR1022347.contigs.RAST.CDS.1263

Genes: ERR1022347.contigs.RAST.CDS.995, ERR1022347.contigs.RAST.CDS.1512, ERR1022347.contigs.RAST.CDS.2743, ERR1022347.contigs.RAST.CDS.74, ERR1022347.contigs.RAST.CDS.1263, ERR1022347.contigs.RAST.CDS.1246

Subsystem: CoA synthesis